One subsystem of 1056 (emmaatlls/git_repository_emma), a genome-scale metabolic model of an organism or community that the file does not name: 6 reactions and 5 genes.
The model file names no subsystems; reactions are grouped by the subsystem or pathway that their identifiers have in BiGG, VMH, KEGG or MetaCyc, so a group may be only a fragment of its pathway.

reaction | equation | compartment | EC | gene rule | PMID
Adenosine 5'-phosphosulfate reductase; | Adenosine 5'-phosphosulfate + Reduced thioredoxin => AMP + 2 H+ + Sulfite + Oxidized thioredoxin | cytosol | 1.8.4.10 | LGNGDG_00391 or LGNGDG_02145 or LGNGDG_04091 | -
Adenosine 5  phosphosulfate reductase | Adenosine 5'-phosphosulfate + Glutaredoxin (reduced) => AMP + Glutaredoxin (oxidized) + 2 H+ + Sulfite | cytosol | - | LGNGDG_03353 | -
FMNH2 dependent monooxygenase  pentanesulfonate | Reduced FMN + O2 + Pentanesulfonate => FMN C17H19N4O9P + H2O + H+ + Pentanal + Sulfite | cytosol | - | LGNGDG_04370 | -
FMNH2 dependent monooxygenase | Reduced FMN + O2 + Taurine => Aminoacetaldehyde + FMN C17H19N4O9P + H2O + H+ + Sulfite | cytosol | - | LGNGDG_04370 | -
Aminoacetaldehyde oxidation | Aminoacetaldehyde + H2O + NAD+ <=> Glycine + 2 H+ + NADH | cytosol | - | - | -
PAPSSH | 2 H+ + Adenosine 3',5'-bisphosphate + Sulfate <=> H2O + 3'-Phosphoadenylyl sulfate | cytosol | 3.6.2.2 | - | -

Subsystem: Sulfur metabolism